One subsystem of Rhodosporidium toruloides-GEM_v1.3.0 (ranaabarghout/kinGEMs), a genome-scale metabolic model of Rhodotorula toruloides NP11: 17 reactions and 11 genes.
The model file names no subsystems; reactions are grouped by the subsystem or pathway that their identifiers have in BiGG, VMH, KEGG or MetaCyc, so a group may be only a fragment of its pathway.

reaction | equation | compartment | EC | gene rule | PMID
alpha-glucosidase | H2O + maltose → 2 D-glucose | cytoplasm | 3.2.1.10, 3.2.1.20 | RHTO_00229 | -
hexokinase (D-glucose:ATP) | ATP + D-glucose → ADP + D-glucose 6-phosphate + H+ | cytoplasm | 2.7.1.1, 2.7.1.2 | RHTO_06072 or RHTO_06870 | -
phosphoglucomutase | D-glucose 6-phosphate → D-glucose 1-phosphate | cytoplasm | 5.4.2.2 | RHTO_07820 | -
UTP-glucose-1-phosphate uridylyltransferase | D-glucose 1-phosphate + H+ + UTP → diphosphate + UDP-D-glucose | cytoplasm | 2.7.7.9 | RHTO_06551 | -
UDPglucose 4-epimerase | UDP-D-glucose → UDP-D-galactose | cytoplasm | 5.1.3.2, 5.1.3.3 | RHTO_00391 | -
UDPglucose--hexose-1-phosphate uridylyltransferase | alpha-D-galactose 1-phosphate + UDP-D-glucose → D-glucose 1-phosphate + UDP-D-galactose | cytoplasm | 2.7.7.12 | RHTO_06405 | -
galactokinase | ATP + D-galactose → ADP + alpha-D-galactose 1-phosphate + H+ | cytoplasm | 2.7.1.6 | RHTO_05737 | -
galactose-1-phosphate uridylyltransferase | alpha-D-galactose 1-phosphate + H+ + UTP → diphosphate + UDP-D-galactose | cytoplasm | 2.7.7.12 | RHTO_06405 | -
hexokinase (D-mannose:ATP) | ATP + D-mannose → ADP + D-mannose 6-phosphate + H+ | cytoplasm | 2.7.1.1 | RHTO_06072 or RHTO_06870 | -
phosphofructokinase (s7p) | ATP + sedoheptulose 7-phosphate → ADP + H+ + sedoheptulose 1,7-bisphosphate | cytoplasm | 2.7.1.11 | RHTO_00494 | -
phosphopentomutase | alpha-D-ribose 1-phosphate(2-) → ribose-5-phosphate | cytoplasm | 5.4.2.2, 5.4.2.7 | RHTO_01766 or RHTO_07820 | -
sucrose hydrolyzing enxyme | H2O + sucrose → D-fructose + D-glucose | extracellular | 3.2.1.26 | RHTO_05421 | -
ATP:alpha-D-galactose 1-phosphotransferase | ATP + alpha-D-Galactose → ADP + alpha-D-galactose 1-phosphate + H+ | cytoplasm | - | RHTO_05737 | -
sucrose glucohydrolase | H2O + sucrose → D-fructose + D-glucose | cytoplasm | 3.2.1.10 | RHTO_00229 | -
hexokinase (D-fructose:ATP) | ATP + D-fructose → ADP + D-fructose 6-phosphate + H+ | cytoplasm | 2.7.1.1 | RHTO_06072 or RHTO_06870 | -
phosphofructokinase | ATP + D-fructose 6-phosphate → ADP + D-fructose 1,6-bisphosphate + H+ | cytoplasm | 2.7.1.11 | RHTO_00494 | -
Boundary reactions, extracellular, leaves the system: D-galactose.

Genes: RHTO_00229, RHTO_05737, RHTO_06405, RHTO_06072, RHTO_06870, RHTO_00494, RHTO_07820, RHTO_01766, RHTO_05421, RHTO_00391, RHTO_06551

Subsystem: Galactose metabolism